Path2Models BMID000000141662: Sphingolipid metabolism
Organism: Lactococcus lactis subsp. lactis (strain KF147)
3 reactions and 2 genes.
The model assigns no subsystems; reactions are grouped by the KEGG pathway of their KEGG reaction, so a group may be only a fragment of its pathway. Arrows are two-way because the pipeline did not curate directions.

1. Digalactosylceramide galactohydrolase (MNXR54757_i), EC 3.2.1.22
   H2O + lactosyl-N-acylsphingosine <-> D-galactosyl-N-acylsphingosine + D-galactopyranose  (intracellular)
   Genes: LLKF_2267
   KEGG R04019, R06094

2. R06099 (MNXR59478_i), EC 3.2.1.23
   H2O + lactosyl-N-acylsphingosine <-> beta-D-glucosyl-(1<->1)-ceramide + D-galactopyranose  (intracellular)
   Genes: LLKF_2164
   KEGG R03355, R06099

3. UDP-galactose:beta-D-glucosyl-(1<->1)-ceramide beta-1,4-galactosyltransferase (MNXR57570_i), EC 2.4.1.274, 2.4.1.275
   H(+) + UDP + lactosyl-N-acylsphingosine <-> beta-D-glucosyl-(1<->1)-ceramide + UDP-alpha-D-galactose  (intracellular)
   Genes: LLKF_2164
   KEGG R03354, R06276